Ascorbate and aldarate metabolism in Pseudomonas stutzeri NF13
Subsystem of AGORA2 Pseudomonas stutzeri NF13, a genome-scale metabolic model of Pseudomonas stutzeri NF13, version 2.01. It holds 4 reactions and 4 genes.
Reactions are grouped by the subsystem they have in other AGORA2 strains.

1. galactarate dehydratase, EC 4.2.1.42
   D-Galactarate => 5-Dehydro-4-deoxy-D-glucarate + H2O  (cytoplasm)
   Genes: B381_RS13530
   MetaNetX MNXR2498

2. 5-Dehydro-4-deoxy-D-glucarate hydro-lyase (decarboxylating), irreversible
   5-Dehydro-4-deoxy-D-glucarate + H+ => 2,5-Dioxopentanoate + CO2 + H2O  (cytoplasm)
   Genes: B381_RS13515

3. glucarate dehydratase, EC 4.2.1.40
   D-glucarate(2-) => 5-Dehydro-4-deoxy-D-glucarate + H2O  (cytoplasm)
   Genes: B381_RS13510 or B381_RS13525
   MetaNetX MNXR2675

4. D-glucarate hydro-lyase, EC 4.2.1.40
   D-glucarate(2-) => 2-Dehydro-3-deoxy-D-glucarate + H2O  (cytoplasm)
   Genes: B381_RS13510 or B381_RS13525
   MetaNetX MNXR17798

Genes: B381_RS13515, B381_RS13530, B381_RS13510, B381_RS13525